Organism: Rattus norvegicus
Category: Metabolite Pathway / Metabolic
Propagated by homology from SMP0016653

## Summary
A triglyceride (TG, triacylglycerol, TAG, or triacylglyceride) is an ester derived from glycerol and three fatty acids. Triglycerides are the main constituents of body fat in humans and other animals, as well as vegetable fat. They are also present in the blood to enable the bidirectional transference of adipose fat and blood glucose from the liver, and are a major component of human skin oils. (Wikipedia) De novo biosynthesis of triglycerides is also known as the phosphatidic acid pathway, and it is mainly associated with the liver and adipose tissue. All membrane-localized enzymes are coloured dark green in the image. First, dihydroxyacetone phosphate (or glycerone phosphate) from glycolysis is used by the cytosolic enzyme glycerol-3-phosphate dehydrogenase [NAD(+)] to synthesize sn-glycerol 3-phosphate. Second, the mitochondrial outer membrane enzyme glycerol-3-phosphate acyltransferase esterifies an acyl-group to the sn-1 position of sn-glycerol 3-phosphate to form 1-acyl-sn-glycerol 3-phosphate (lysophosphatidic acid or LPA). The next three steps are localized to the endoplasmic reticulum membrane. The enzyme 1-acyl-sn-glycerol-3-phosphate acyltransferase converts LPA into phosphatidic acid (1,2-diacyl-sn-glycerol 3-phosphate) by esterifying an acyl-group to the sn-2 position of the glycerol backbone. Next, magnesium-dependent phosphatidate phosphatase catalyzes the conversion of phosphatidic acid into diacylglycerol. Last, the enzyme diacylglycerol O-acyltransferase synthesizes triacylglycerol from diacylglycerol and a fatty acyl-CoA.

## Reactions among these elements
1. Dihydroxyacetone phosphate + NADH => Glycerol 3-phosphate + NAD; catalysed by Glycerol-3-phosphate dehydrogenase [NAD(+)], cytoplasmic
2. Tetradecanoyl-CoA  + Glycerol 3-phosphate => Coenzyme A + LysoPA(14:0/0:0); catalysed by Glycerol-3-phosphate acyltransferase (Gpat2), glycerol-3-phosphate acyltransferase
3. LysoPA(14:0/0:0) + Arachidonyl-CoA => Coenzyme A + PA(14:0/20:4(5Z,8Z,11Z,14Z)); catalysed by 1-Acyl-sn-glycerol-3-phosphate acyltransferase
4. PA(14:0/20:4(5Z,8Z,11Z,14Z)) + Water => DG(14:0/20:4(5Z,8Z,11Z,14Z)/0:0) + Phosphate; catalysed by Phosphatidate phosphatase
5. DG(14:0/20:4(5Z,8Z,11Z,14Z)/0:0) + Tetradecanoyl-CoA  => TG(14:0/20:4(5Z,8Z,11Z,14Z)/14:0) + Coenzyme A; catalysed by Diacylglycerol O-acyltransferase

## Proteins
Glycerol-3-phosphate dehydrogenase [NAD(+)], cytoplasmic (Gpd1, Q5I0F4)

## Metabolites
Arachidonyl-CoA; Coenzyme A; DG(14:0/20:4(5Z,8Z,11Z,14Z)/0:0); Dihydroxyacetone phosphate; Glycerol 3-phosphate; Hydrogen Ion; LysoPA(14:0/0:0); NAD; NADH; PA(14:0/20:4(5Z,8Z,11Z,14Z)); Phosphate; Tetradecanoyl-CoA ; TG(14:0/20:4(5Z,8Z,11Z,14Z)/14:0); Water

## References
PMID 15057822, PMID 22673903

Pathway: De Novo Triacylglycerol Biosynthesis TG(14:0/20:4(5Z,8Z,11Z,14Z)/14:0) (SMP0167531, PW169200)